Urea cycle in Staphylococcus aureus subsp aureus VRS2
Subsystem of AGORA2 Staphylococcus aureus subsp aureus VRS2, a genome-scale metabolic model of Staphylococcus aureus subsp aureus VRS2, version 2.01. It holds 6 reactions and 7 genes.

- Acetyl-CoA + L-glutamate => N-acetyl-L-glutamate(2-) + Coenzyme A + proton in the cytosol. N-acetylglutamate synthase (EC 2.3.1.1), encoded by 1116215.3.137_19_1.peg or 1116215.3.137_19_1.peg.
- N(2)-acetyl-L-ornithine + Water <=> Acetate + Ornithine in the cytosol. Acetylornithine deacetylase, reversible (EC 3.5.1.14, 3.5.1.16), encoded by 1116215.3.139.peg or 1116215.3.785.peg.
- Carbamoyl phosphate + Ornithine <=> L-citrulline + proton + hydrogenphosphate in the cytosol. ornithine carbamoyltransferase (EC 2.1.3.3), encoded by 1116215.3.1092_21.peg or 1116215.3.2453_21.peg.
- 2-acetamido-5-oxopentanoate + Nicotinamide adenine dinucleotide phosphate + hydrogenphosphate <=> N-acetyl-L-gamma-glutamyl phosphate(3-) + proton + Nicotinamide adenine dinucleotide phosphate - reduced in the cytosol. N-acetyl-g-glutamyl-phosphate reductase (EC 1.2.1.38), encoded by 1116215.3.136.peg.
- L-arginine + Water => Ornithine + Urea in the cytosol. Arginase (EC 3.5.3.1), encoded by MQC_RS15785.
- S-Adenosylmethioninamine + Putrescine => 5-Methylthioadenosine + proton + Spermidine in the cytosol. Spermidine Synthase (EC 2.5.1.16), no gene assigned.